AGORA 1.03 Peptoniphilus harei ACS-146-V-Sch2b: Purine catabolism
Organism: Peptoniphilus harei ACS-146-V-Sch2b
8 reactions and 5 genes.

- 5-amino-1-(5-phospho-D-ribosyl)imidazole-4-carboxylate + H+ -> 5-amino-1-(5-phospho-D-ribosyl)imidazole + CO2 in the cytosol. 5aizc decarboxylase, encoded by (g.3675.peg.1184 and unknown gene) or g.3675.peg.1184.
- H2O + IMP -> Inosine + phosphate in the cytosol. 5-Nucleotidase (IMP) (EC 3.1.3.5, 3.1.3.99), no gene assigned.
- Inosine + phosphate <-> Hypoxanthine + alpha-D-Ribose 1-phosphate in the cytosol. Purine-Nucleoside Phosphorylase (Inosine) (EC 2.4.2.1, 2.4.2.15), encoded by g.3675.peg.1187.
- Deoxyinosine + phosphate <-> 2-Deoxy-D-ribose 1-phosphate + Hypoxanthine in the cytosol. Purine-Nucleoside Phosphorylase (Deoxyinosine) (EC 2.4.2.1, 2.4.2.4), encoded by g.3675.peg.1187.
- 2-deoxyadenosine + phosphate <-> 2-Deoxy-D-ribose 1-phosphate + Adenine in the cytosol. Purine-Nucleoside Phosphorylase (Deoxyadenosine) (EC 2.4.2.1), encoded by g.3675.peg.1187.
- Deoxyguanosine + phosphate <-> 2-Deoxy-D-ribose 1-phosphate + Guanine in the cytosol. Purine-Nucleoside Phosphorylase (Deoxyguanosine) (EC 2.4.2.1, 2.4.2.4), encoded by g.3675.peg.1187.
- Guanosine + phosphate <-> Guanine + alpha-D-Ribose 1-phosphate in the cytosol. Purine-Nucleoside Phosphorylase (Guanosine) (EC 2.4.2.1, 2.4.2.15), encoded by g.3675.peg.1187.
- Diphosphate + Xanthosine 5-phosphate <-> 5-Phospho-alpha-D-ribose 1-diphosphate + Xanthine in the cytosol. Xanthine phosphoribosyltransferase, reversible, encoded by (g.3675.peg.589 or g.3675.peg.147) or g.3675.peg.1718.

Genes: g.3675.peg.1184, g.3675.peg.1187, g.3675.peg.589, g.3675.peg.147, g.3675.peg.1718